One subsystem of 1196167.3 (emmamglass/PATHGENN), a genome-scale metabolic model of Listeria monocytogenes serotype 1/2a str. 10-4754: 31 reactions and 70 genes.
The model file names no subsystems; reactions are grouped by the subsystem or pathway that their identifiers have in BiGG, VMH, KEGG or MetaCyc, so a group may be only a fragment of its pathway.
Identifiers like fmo:C4N19_01680 are KEGG genes, often of other species, which seem to stand in for this genome's matching genes.

1. ATP:alpha-D-glucose 6-phosphotransferase, EC 2.7.1.1, 2.7.1.2
   ALPHA-D-GLUCOSE + ATP <-> 6-O-phosphonato-alpha-D-glucopyranose + ADP + H+  (cytosol)
   Genes: fmo:C4N19_01680 or masw:AM586_23275 or lch:Lcho_3330 or bgl:bglu_1g08040 or lmot:LMOSLCC2540_0038 or rdp:RD2015_3675 or myl:C3E77_01360 or cbe:Cbei_4565 or miu:ABE85_02535 or bce:BC0441 or lmos:LMOSLCC7179_1309 or aqt:FN924_15425 or gym:GYMC10_4090

2. Protein-N(pai)-phosphohistidine:sugar N(pai)-phosphotransferase, EC 2.7.1.69
   Protein N-pros-phosphohistidine + ALPHA-D-GLUCOSE <-> Protein histidine + 6-O-phosphonato-alpha-D-glucopyranose  (cytosol)
   Genes: lmn:LM5578_1099

3. Protein-N(pai)-phosphohistidine:sugar N(pai)-phosphotransferase, EC 2.7.1.69
   Salicin + Protein N-pros-phosphohistidine <-> Salicin-6P + Protein histidine  (cytosol)
   Genes: lmn:LM5578_1099

4. Salicin 6-phosphate glucohydrolase, EC 3.2.1.86
   Salicin-6P + H2O <-> Saligenin + beta-D-Glucose 6-phosphate  (cytosol)
   Genes: lmo:lmo0739 or lmo:lmo0574 or lmn:LM5578_0316 or lmog:BN389_05590 or lmoq:LM6179_1233 or lmoe:BN418_0341 or lmn:LM5578_0087 or lmt:LMRG_02648 or lmn:LM5578_0097 or lmo:lmo0319 or lmo:lmo0536 or sof:NCTC11214_02786 or lmj:LMOG_01613

5. Glucokinase, EC 2.7.1.1, 2.7.1.2
   beta-D-Glucose + ATP <-> beta-D-Glucose 6-phosphate + ADP + H+  (cytosol)
   Genes: fmo:C4N19_01680 or masw:AM586_23275 or lch:Lcho_3330 or bgl:bglu_1g08040 or lmot:LMOSLCC2540_0038 or rdp:RD2015_3675 or myl:C3E77_01360 or cbe:Cbei_4565 or miu:ABE85_02535 or bce:BC0441 or lmos:LMOSLCC7179_1309 or aqt:FN924_15425 or gym:GYMC10_4090

6. Arbutin 6-phosphate glucohydrolase, EC 3.2.1.86
   Arbutin-6P + H2O <-> Quinol + beta-D-Glucose 6-phosphate  (cytosol)
   Genes: lmo:lmo0739 or lmo:lmo0574 or lmn:LM5578_0316 or lmog:BN389_05590 or lmoq:LM6179_1233 or lmoe:BN418_0341 or lmn:LM5578_0087 or lmt:LMRG_02648 or lmn:LM5578_0097 or lmo:lmo0319 or lmo:lmo0536 or sof:NCTC11214_02786 or lmj:LMOG_01613

7. Glucose-6-Phosphate Isomerase, EC 5.1.3.15, 5.3.1.9
   D-glucose-6-phosphate <-> beta-D-Glucose 6-phosphate  (cytosol)
   Genes: lmo:lmo2367 or erd:G7062_03030

8. Glucose-6-Phosphate Isomerase, EC 5.3.1.9
   beta-D-Glucose 6-phosphate <-> D-fructose-6-phosphate  (cytosol)
   Genes: lmo:lmo2367 or erd:G7062_03030

9. Protein-N(pai)-phosphohistidine:sugar N(pai)-phosphotransferase, EC 2.7.1.69
   Ursin + Protein N-pros-phosphohistidine <-> Arbutin-6P + Protein histidine  (cytosol)
   Genes: lmn:LM5578_1099

10. RXN-6182, EC 5.3.1.9
   6-O-phosphonato-alpha-D-glucopyranose <-> 6-O-phosphonato-beta-D-fructofuranose  (cytosol)
   Genes: lmo:lmo2367 or erd:G7062_03030

11. 6-phosphofructokinase, EC 2.7.1.11
   6-O-phosphonato-beta-D-fructofuranose + ATP <-> ADP + H+ + 1,6-di-O-phosphonato-beta-D-fructofuranose  (cytosol)
   Genes: lmo:lmo1571

12. 1,6-Diphosphofructose aldolase, EC 4.1.2.13
   1,6-di-O-phosphonato-beta-D-fructofuranose <-> Glycerone-phosphate + Glyceraldehyde3-phosphate  (cytosol)
   Genes: lmo:lmo2134 or lmo:lmo2133 or lmo:lmo0359

13. Triosephosphate Isomerase, EC 5.3.1.1
   Glyceraldehyde3-phosphate <-> Glycerone-phosphate  (cytosol)
   Genes: lmn:LM5578_2652 or lmo:lmo0346

14. 3-phosphoglyceraldehyde dehydrogenase, EC 1.2.1.12, 1.2.1.59
   NAD + Phosphate + Glyceraldehyde3-phosphate <-> NADH + H+ + 1,3-Bisphospho-D-glycerate  (cytosol)
   Genes: lmo:lmo2459 or xyk:GT347_12830

15. 3-PGK, EC 2.7.2.3
   ATP + 3-Phosphoglycerate <-> 1,3-Bisphospho-D-glycerate + ADP  (cytosol)
   Genes: dsd:GD606_04755 or lmo:lmo2458

16. D-fructose 1,6-diphosphatase, EC 3.1.3.11
   H2O + 1,6-di-O-phosphonato-beta-D-fructofuranose <-> Phosphate + 6-O-phosphonato-beta-D-fructofuranose  (cytosol)
   Genes: lmoe:BN418_0981

17. ALCOHOL-DEHYDROG-RXN, EC 1.1.1.1, 1.1.1.71
   Ethanol + NAD <-> Acetaldehyde + NADH + H+  (cytosol)
   Genes: reh:H16_B1699 or lmt:LMRG_01332 or btw:BF38_4662

18. Aldose 1-epimerase, EC 5.1.3.3
   D-Glucose <-> beta-D-Glucose  (cytosol)
   Genes: synp:Syn7502_02178 or lmod:LMON_2488

19. (S)-Lactate:NAD+ oxidoreductase, EC 1.1.1.27
   NAD + L-Lactate <-> NADH + Pyruvate + H+  (cytosol)
   Genes: lmh:LMHCC_1035 or lmo:lmo0210 or lmn:LM5578_1814 or tvu:AB849_006125

20. pyruvate dehydrogenase E1 component alpha subunit, EC 1.2.4.1, 2.2.1.6, 4.1.1.1
   Pyruvate + TPP + H+ -> CO2 + 2-Hydroxyethyl-ThPP  (cytosol)
   Genes: lmn:LM5578_2208 or lmo:lmo1052 or lmo:lmo1984 or lmo:lmo1985 or lmo:lmo1053

21. 2-(alpha-Hydroxyethyl)thiamine diphosphate:lipoamide, EC 1.2.4.1
   Lipoamide + 2-Hydroxyethyl-ThPP <-> TPP + S-Acetyldihydrolipoamide  (cytosol)
   Genes: lmo:lmo1052 or lmo:lmo1053

22. DIHYDLIPACETRANS-RXN, EC 2.3.1.12
   Dihydrolipoamide + Acetyl-CoA <-> CoA + S-Acetyldihydrolipoamide  (cytosol)
   Genes: ppan:ESD82_08245 or lmn:LM5578_1137

23. ATP:pyruvate 2-O-phosphotransferase, EC 2.7.1.40
   ADP + Phosphoenolpyruvate + H+ <-> ATP + Pyruvate  (cytosol)
   Genes: lmo:lmo1570

24. pyruvate synthase, EC 1.2.7.-, 1.2.7.1
   CoA + Pyruvate + 2 Oxidizedferredoxin <-> CO2 + Acetyl-CoA + H+ + 2 Reducedferredoxin  (cytosol)
   Genes: lmt:LMRG_02252

25. 2-Phospho-D-glycerate 2,3-phosphomutase, EC 5.4.2.1, 5.4.2.11, 5.4.2.12
   3-Phosphoglycerate <-> 2-Phospho-D-glycerate  (cytosol)
   Genes: strs:SSAL8618_05235 or lmt:LMRG_01792 or lmn:LM5578_2408 or ooe:OEOE_0088

26. 14-3-2-protein, EC 4.2.1.11
   2-Phospho-D-glycerate <-> Phosphoenolpyruvate + H2O  (cytosol)
   Genes: lmo:lmo2455

27. Gtp:Oxaloacetate Carboxy-Lyase (Adding Gtp;Phosphoenolpyruvate-Forming), EC 4.1.1.32
   Oxaloacetate + GTP <-> CO2 + GDP + Phosphoenolpyruvate  (cytosol)
   Genes: tbm:BK010_04020

28. Acetyl-Coa Synthetase, EC 6.2.1.1
   ATP + CoA + Acetate -> PPi + AMP + Acetyl-CoA + H+  (cytosol)
   Genes: llm:llmg_0627 or lmoq:LM6179_0134

29. Phosphoglucomutase, EC 5.4.2.2, 5.4.2.5
   Glucose-1-phosphate <-> D-glucose-6-phosphate  (cytosol)
   Genes: salx:SALLE_v1c03860 or lmt:LMRG_01773

30. Enzyme N6-(Dihydrolipoyl)Lysine:Nad+ Oxidoreductase; Dihydrolipoyl Dehydrogenase, EC 1.8.1.4
   Dihydrolipoamide-E + NAD <-> Enzyme N6-(lipoyl)lysine + NADH + H+  (cytosol)
   Genes: lmt:LMRG_00821 or lmo:lmo1055

31. Itp:Oxaloacetate Carboxy-Lyase (Adding Itp; Phosphoenolpyruvate-Forming), EC 4.1.1.32
   Oxaloacetate + ITP -> CO2 + Phosphoenolpyruvate + IDP  (cytosol)
   Genes: tbm:BK010_04020

Genes: lmo:lmo2455, fmo:C4N19_01680, masw:AM586_23275, lch:Lcho_3330, bgl:bglu_1g08040, lmot:LMOSLCC2540_0038, rdp:RD2015_3675, myl:C3E77_01360, cbe:Cbei_4565, miu:ABE85_02535, bce:BC0441, lmos:LMOSLCC7179_1309, aqt:FN924_15425, gym:GYMC10_4090, reh:H16_B1699, lmt:LMRG_01332, btw:BF38_4662, lmo:lmo2134, lmo:lmo2133, lmo:lmo0359, synp:Syn7502_02178, lmod:LMON_2488, lmo:lmo1571, lmn:LM5578_2208, lmo:lmo1052, lmo:lmo1984, lmo:lmo1985, lmo:lmo1053, lmh:LMHCC_1035, lmo:lmo0210, lmn:LM5578_1814, tvu:AB849_006125, lmn:LM5578_2652, lmo:lmo0346, lmo:lmo0739, lmo:lmo0574, lmn:LM5578_0316, lmog:BN389_05590, lmoq:LM6179_1233, lmoe:BN418_0341, lmn:LM5578_0087, lmt:LMRG_02648, lmn:LM5578_0097, lmo:lmo0319, lmo:lmo0536, sof:NCTC11214_02786, lmj:LMOG_01613, strs:SSAL8618_05235, lmt:LMRG_01792, lmn:LM5578_2408, ooe:OEOE_0088, llm:llmg_0627, lmoq:LM6179_0134, dsd:GD606_04755, lmo:lmo2458, salx:SALLE_v1c03860, lmt:LMRG_01773, lmo:lmo2459, xyk:GT347_12830, lmn:LM5578_1099, lmo:lmo1570, ppan:ESD82_08245, lmn:LM5578_1137, lmoe:BN418_0981, lmo:lmo2367, erd:G7062_03030, lmt:LMRG_02252, lmt:LMRG_00821, lmo:lmo1055, tbm:BK010_04020

Subsystem: Glycolysis / Gluconeogenesis